Pantothenate and CoA biosynthesis in Pseudomonas aeruginosa
Subsystem of Pseudomonas_aeruginosa_M37351_SEED_model (liaochen1988/Source_code_for_Pseudomonas_Metabolomics_Paper), a genome-scale metabolic model of Pseudomonas aeruginosa. It holds 13 reactions and 13 genes.
The model file names no subsystems; reactions are grouped by the subsystem or pathway that their identifiers have in BiGG, VMH, KEGG or MetaCyc, so a group may be only a fragment of its pathway.

1. pantetheine amidohydrolase (rxn02130_c0), EC 3.5.1.92
   H2O + Pantetheine <-> PAN + Cysteamine  (cytosol_0)
   Genes: fig|287.6623.peg.1842

2. ATP:pantothenate 4'-phosphotransferase (rxn12510_c0), EC 2.7.1.33
   ATP + PAN <-> ADP + H+ + 4-phosphopantothenate  (cytosol_0)
   Genes: fig|287.6623.peg.773

3. 4 Phosphopantothenate L cysteine ligase (rxn09177_c0), EC 6.3.2.5
   CTP + L-Cysteine + 4-phosphopantothenate -> PPi + CMP + 2 H+ + (R)-4'-Phosphopantothenoyl-L-cysteine  (cytosol_0)
   Genes: fig|287.6623.peg.6302

4. N-[(R)-4'-Phosphopantothenoyl]-L-cysteine carboxy-lyase (rxn02341_c0), EC 4.1.1.36
   H+ + (R)-4'-Phosphopantothenoyl-L-cysteine -> CO2 + Phosphopantetheine  (cytosol_0)
   Genes: fig|287.6623.peg.6302 and fig|287.6623.peg.6302

5. ATP:pantetheine-4'-phosphate adenylyltransferase (rxn02175_c0), EC 2.7.7.3
   ATP + Phosphopantetheine <-> PPi + Dephospho-CoA  (cytosol_0)
   Genes: fig|287.6623.peg.455

6. ATP:dephospho-CoA 3'-phosphotransferase (rxn00100_c0), EC 2.7.1.24
   ATP + Dephospho-CoA -> ADP + CoA + H+  (cytosol_0)
   Genes: fig|287.6623.peg.1302

7. 4 Phosphopantothenate L cysteine ligase (rxn12512_c0), EC 6.3.2.5, 6.3.2.51
   ATP + L-Cysteine + 4-phosphopantothenate -> PPi + AMP + 2 H+ + (R)-4'-Phosphopantothenoyl-L-cysteine  (cytosol_0)
   Genes: fig|287.6623.peg.6302

8. Pantoate NADP 2 oxidoreductase (rxn01790_c0), EC 1.1.1.169
   NADP + Pantoate <-> NADPH + H+ + 2-Dehydropantoate  (cytosol_0)
   Genes: (fig|287.6623.peg.2762 or fig|287.6623.peg.1456) or (fig|287.6623.peg.2762 or fig|287.6623.peg.1456)

9. 5 10 Methylenetetrahydrofolate 3 methyl 2 oxobutanoate hydroxymethyltransferase (rxn00912_c0), EC 2.1.2.11
   H2O + 3-Methyl-2-oxobutanoate + 5-10-Methylenetetrahydrofolate <-> Tetrahydrofolate + 2-Dehydropantoate  (cytosol_0)
   Genes: (fig|287.6623.peg.2598 or fig|287.6623.peg.5680) or fig|287.6623.peg.5812

10. 2,3-Dihydroxy-3-methylbutanoate:NADP+ oxidoreductase (isomerizing) (rxn02186_c0), EC 1.1.1.86
   ALCTT + NADPH + H+ -> NADP + 2,3-Dihydroxy-isovalerate  (cytosol_0)
   Genes: unknown gene

11. 2,3-Dihydroxy-3-methylbutanoate hydro-lyase (rxn00898_c0), EC 4.2.1.9
   2,3-Dihydroxy-isovalerate -> H2O + 3-Methyl-2-oxobutanoate  (cytosol_0)
   Genes: fig|287.6623.peg.444

12. [Acyl-carrier-protein] 4'-pantetheine-phosphohydrolase (rxn06022_c0), EC 3.1.4.14
   H2O + ACP -> 2 H+ + Phosphopantetheine + apo-ACP  (cytosol_0)
   Genes: fig|287.6623.peg.1501

13. CoA:apo-[acyl-carrier-protein] pantetheinephosphotransferase (rxn06023_c0), EC 2.7.8.-, 2.7.8.7
   CoA + apo-ACP <-> Adenosine 3-5-bisphosphate + ACP  (cytosol_0)
   Genes: fig|287.6623.peg.2120

Genes: fig|287.6623.peg.6302, fig|287.6623.peg.444, fig|287.6623.peg.1302, fig|287.6623.peg.455, fig|287.6623.peg.1501, fig|287.6623.peg.2120, fig|287.6623.peg.773, fig|287.6623.peg.1842, fig|287.6623.peg.2762, fig|287.6623.peg.1456, fig|287.6623.peg.2598, fig|287.6623.peg.5680, fig|287.6623.peg.5812